AGORA2 Staphylococcus aureus M0404: CoA synthesis
Organism: Staphylococcus aureus M0404
11 reactions and 10 genes.

reaction | equation | compartment | EC | gene rule | PMID
acyl-carrier protein synthase | apoprotein + CoA → acyl carrier protein + H+ + adenosine 3,5-bismonophosphate(4-) | cytosol | 2.7.8.7 | B962_RS13240 | -
3-methyl-2-oxobutanoate hydroxymethyltransferase | 3-methyl-2-oxobutanoate + H2O + 5,10-Methylenetetrahydrofolate → 2-Dehydropantoate + 5,6,7,8-Tetrahydrofolate | cytosol | 2.1.2.11 | 1224929.3.2310.peg | -
2-dehydropantoate 2-reductase | 2-Dehydropantoate + H+ + NADPH → NADP+ + (R)-Pantoate | cytosol | 1.1.1.169 | 1224929.3.2159.peg or 1224929.3.2311.peg | -
pantothenate synthase | beta-alanine + ATP + (R)-Pantoate → AMP + H+ + (R)-Pantothenate + Diphosphate | cytosol | 6.3.2.1 | 1224929.3.2309.peg | -
Pantothenate Kinase | ATP + (R)-Pantothenate → D-4-Phosphopantothenate + ADP + H+ | cytosol | 2.7.1.33 | 1224929.3.1850_8.peg | -
Phosphopantothenate-Cysteine Ligase | D-4-Phosphopantothenate + ATP + L-cysteine → N-((R)-4-Phosphopantothenoyl)-L-cysteine + AMP + H+ + Diphosphate | cytosol | 6.3.2.-, 6.3.2.5 | B962_RS08595 | -
Phosphopantothenoylcysteine Decarboxylase | N-((R)-4-Phosphopantothenoyl)-L-cysteine + H+ → CO2 + Pantetheine 4-phosphate | cytosol | 4.1.1.36 | 1224929.3.876.peg | -
Phosphopantetheine Adenylyltransferase (Ec 2.7.7.3) | ATP + H+ + Pantetheine 4-phosphate → Dephospho-CoA + Diphosphate | cytosol | - | 1224929.3.786_15.peg | -
Dephospho Coenzyme A Kinase | ATP + Dephospho-CoA → ADP + CoA + H+ | cytosol | 2.7.1.24 | 1224929.3.1425_12.peg | -
ATP:Pantothenate 4-Phosphotransferase | ATP + pantetheine ⇌ ADP + H+ + Pantetheine 4-phosphate | cytosol | 2.7.1.33 | 1224929.3.1850_8.peg | -
(R)-4-Phosphopantothenate:L-Cysteine Ligase Ec:6.3.2.5 | D-4-Phosphopantothenate + CTP + L-cysteine → N-((R)-4-Phosphopantothenoyl)-L-cysteine + CMP + H+ + Diphosphate | cytosol | 6.3.2.5 | 1224929.3.876.peg | -